One subsystem of lane122s000521_bin.2.p (franciscozorrilla/soil_auxo), a genome-scale metabolic model of an organism or community that the file does not name: 9 reactions and 10 genes.
The model file names no subsystems; reactions are grouped by the subsystem or pathway that their identifiers have in BiGG, VMH, KEGG or MetaCyc, so a group may be only a fragment of its pathway.

- Acetate + ATP <-> Acetyl phosphate + ADP in the cytosol. Acetate kinase (EC 2.7.2.1, 2.7.2.15), encoded by NODE_20_length_96457_cov_11_422494_88.
- Acetate + ATP + CoA -> Acetyl-CoA + AMP + Diphosphate in the cytosol. Acetyl-CoA synthetase (EC 6.2.1.1), encoded by NODE_3_length_467404_cov_12_136510_70.
- Reduced glutathione + D-Lactaldehyde + NAD+ <-> H+ + (R)-S-Lactoylglutathione + NADH in the cytosol. D-Lactaldehyde NAD+ oxidoreductase (glutathione-formylating), no gene assigned.
- D-Lactate + NAD+ <-> H+ + NADH + Pyruvate in the cytosol. D-lactate dehydrogenase (EC 1.1.1.28), no gene assigned.
- H+ + Pyruvate -> Acetaldehyde + CO2 in the cytosol. Pyruvate decarboxylase (EC 4.1.1.1), encoded by NODE_11_length_225616_cov_11_123393_21.
- Acetaldehyde + H+ + NADH <-> Ethanol + NAD+ in the cytosol. Alcohol dehydrogenase  reverse rxn  acetaldehyde   ethanol (EC 1.1.1.1, 1.1.1.71), encoded by NODE_1_length_999778_cov_11_915455_759 or NODE_4_length_347019_cov_11_498882_297 or NODE_7_length_282703_cov_10_347594_214.
- Ethanol + NAD+ <-> Acetaldehyde + H+ + NADH in the cytosol. Alcohol dehydrogenase (ethanol) (EC 1.1.1.1, 1.1.1.71), encoded by NODE_1_length_999778_cov_11_915455_109 or NODE_1_length_999778_cov_11_915455_759 or NODE_21_length_95926_cov_10_352690_56 or NODE_4_length_347019_cov_11_498882_297.
- ATP [cytosol] + H2O [cytosol] + Sodium [cytosol] -> ADP [cytosol] + H+ [cytosol] + Sodium [extracellular space] + Phosphate [cytosol]. Sodium transport out via ABC system (EC 3.6.3.15, 3.6.3.7), encoded by NODE_4_length_347019_cov_11_498882_35.
- H+ + Oxaloacetate -> CO2 + Pyruvate in the cytosol. Oxaloacetate decarboxylase (EC 1.1.1.38, 1.1.1.40, 4.1.1.3), encoded by NODE_2_length_593459_cov_11_790907_202.

Subsystem: Pyruvate metabolism